1946064.0 (lanl/friendlyNets): Ubiquinone and other terpenoid-quinone biosynthesis
Organism: Atopobium sp. UBA1382
12 reactions and 4 genes.
The model file names no subsystems; reactions are grouped by the subsystem or pathway that their identifiers have in BiGG, VMH, KEGG or MetaCyc, so a group may be only a fragment of its pathway.

1. L-Tyrosine:2-oxoglutarate aminotransferase, EC 2.6.1.1, 2.6.1.5, 2.6.1.57
   2-Oxoglutarate + L-Tyrosine <-> L-Glutamate + p-hydroxyphenylpyruvate  (cytosol)
   Genes: QUC03272.1 or QUC03410.1 or QUC04519.1 or QUC03272.1 or QUC02701.1 or QUC03272.1

2. chorismate pyruvate-lyase (4-hydroxybenzoate-forming), EC 4.1.3.40
   Chorismate -> 4-Hydroxybenzoate + Pyruvate  (cytosol)

3. all-trans-octaprenyl-diphosphate:4-hydroxybenzoate 3-octaprenyltransferase, EC 2.5.1.-, 2.5.1.39
   4-Hydroxybenzoate + Farnesylfarnesylgeraniol -> 3-Octaprenyl-4-hydroxybenzoate + PPi + H+  (cytosol)

4. Chorismate hydroxymutase, EC 5.4.4.2, 5.4.99.6
   Chorismate -> Isochorismate  (cytosol)

5. 2-succinyl-5-enolpyruvyl-6-hydroxy-3-cyclohexene-1-carboxylate synthase, EC 2.2.1.9
   Isochorismate + 2-Oxoglutarate + H+ -> CO2 + 2-Succinyl-5-enolpyruvyl-6-hydroxy-3-cyclohexene-1-carboxylate  (cytosol)

6. 2-succinyl-6-hydroxy-2,4-cyclohexadiene-1-carboxylate synthase, EC 4.2.99.20
   2-Succinyl-5-enolpyruvyl-6-hydroxy-3-cyclohexene-1-carboxylate -> SHCHC + Pyruvate  (cytosol)

7. (1R,6R)-6-hydroxy-2-succinylcyclohexa-2,4-diene-1-carboxylate hydrolyase (2-succinylbenzoate-forming), EC 4.2.1.113
   SHCHC -> H2O + Succinylbenzoate  (cytosol)

8. O-Succinylbenzoate:CoA ligase (AMP-forming), EC 6.2.1.26
   Succinylbenzoate + ATP + CoA -> PPi + AMP + H+ + Succinylbenzoyl-CoA  (cytosol)

9. rxn03396, EC 1.14.13.-
   2-Octaprenyl-6-methoxyphenol + NADPH + O2 -> H2O + NADP + H+ + 2-Octaprenyl-6-methoxy-1,4-benzoquinone  (cytosol)

10. rxn03397_c0, EC 2.1.1.201
   2-Octaprenyl-6-methoxy-1,4-benzoquinone + S-Adenosyl-L-methionine -> 2-Octaprenyl-3-methyl-6-methoxy-1,4-benzoquinone + S-Adenosyl-homocysteine + H+  (cytosol)

11. 2-Octaprenyl-3-methyl-6-methoxy-1,4-benzoquinone ,NADPH2:oxygen oxidoreductase, EC 1.14.13.-
   NADPH + O2 + H+ + 2-Octaprenyl-3-methyl-6-methoxy-1,4-benzoquinone -> H2O + NADP + 2-Octaprenyl-3-methyl-5-hydroxy-6-methoxy-1,4-benzoquinone  (cytosol)

12. 3-demethylubiquinone-9 3-o-methyltransferase, EC 2.1.1.64
   2-Octaprenyl-3-methyl-5-hydroxy-6-methoxy-1,4-benzoquinone + S-Adenosyl-L-methionine -> S-Adenosyl-homocysteine + H+ + Ubiquinone-8  (cytosol)